AGORA2 Yersinia enterocolitica subsp palearctica YE 150: Phenylpropanoid biosynthesis
Organism: Yersinia enterocolitica subsp palearctica YE 150
4 reactions and 2 genes.

1. Coniferyl aldehyde:NADP oxidoreductase
   Coniferaldehyde + H2O + NADP+ ⇌ Ferulate + 2 H+ + NADPH  (cytosol)
   Genes: WP_005161325.1 or YE150_RS14350

2. Coniferyl aldehyde:NAD oxidoreductase
   Coniferaldehyde + H2O + NAD+ ⇌ Ferulate + 2 H+ + NADH  (cytosol)
   Genes: WP_005161325.1 or YE150_RS14350

3. sinapoyl aldehyde:NADP oxidoreductase
   H2O + NADP+ + Sinapaldehyde ⇌ 2 H+ + NADPH + Sinapate  (cytosol)
   Genes: YE150_RS14350 or WP_005161325.1

4. sinapoyl aldehyde:NAD oxidoreductase
   H2O + NAD+ + Sinapaldehyde ⇌ 2 H+ + NADH + Sinapate  (cytosol)
   Genes: WP_005161325.1 or YE150_RS14350